1354.41 (emmamglass/PATHGENN): Glycerophospholipid metabolism
Organism: Enterococcus hirae
12 reactions and 13 genes.
The model file names no subsystems; reactions are grouped by the subsystem or pathway that their identifiers have in BiGG, VMH, KEGG or MetaCyc, so a group may be only a fragment of its pathway.
Identifiers like ehr:EHR_10270 are KEGG genes, often of other species, which seem to stand in for this genome's matching genes.

1. CTP:phosphatidate cytidyltransferase (rxn06043_c), EC 2.7.7.41
   CTP + 1,2-diacyl-sn-glycerol 3-phosphate <=> CDP-diacylglycerol + PPi  (cytosol)
   Genes: ehr:EHR_10270

2. CDPdiacylglycerol:sn-glycerol-3-phosphate 3-phosphatidyltransferase (rxn06045_c), EC 2.7.8.5
   Glycerol-3-phosphate + CDP-diacylglycerol <=> CMP + Phosphatidylglycerophosphate + H+  (cytosol)
   Genes: ehr:EHR_05545

3. Phosphatidylglycerophosphate phosphohydrolase (rxn06080_c), EC 3.1.3.27
   H2O + Phosphatidylglycerophosphate <=> Phosphate + Phosphatidylglycerol  (cytosol)
   Genes: bcl:ABC3193

4. Cdp-Diacylglycerol:Phosphatidylglycerol 3-Phosphatidyltransferase (rxn06081_c), EC 2.7.8.-
   CDP-diacylglycerol + Phosphatidylglycerol <=> Cardiolipin + CMP + H+  (cytosol)
   Genes: ehr:EHR_06345

5. cardiolipin synthase (rxn07267_c), EC 2.7.8.-
   2 Phosphatidylglycerol <=> Glycerol + Cardiolipin  (cytosol)
   Genes: caba:SBC2_45820 or ehr:EHR_13770 or ehr:EHR_08630

6. Glycerophosphodiester phosphodiesterase (Glycerophosphoethanolamine) (rxn29959_c), EC 3.1.4.2, 3.1.4.46
   Glycerophosphoethanolamine + H2O => Aminoethanol + H+ + Glycerol-3-phosphate  (cytosol)
   Genes: edu:LIU_10030 or ehr:EHR_07830

7. Glycerol-3-Phosphate Oxidase (rxn35164_c), EC 1.1.3.21
   O2 + Glycerol-3-phosphate => H2O2 + Glycerone-phosphate  (cytosol)
   Genes: ehr:EHR_06325

8. 1.1.1.8-RXN (rxn37873_c), EC 1.1.1.94
   NAD + Glycerol-3-phosphate <=> NADH + H+ + Glycerone-phosphate  (cytosol)
   Genes: ehr:EHR_08700 or ehr:EHR_07470

9. Glycerol-3-Phosphate Dehydrogenase (Nad(P)+)-(Nadp) (rxn31786_c), EC 1.1.1.94
   NADP + Glycerol-3-phosphate <=> NADPH + H+ + Glycerone-phosphate  (cytosol)
   Genes: ehr:EHR_08700 or ehr:EHR_07470

10. CTP:sn-glycerol-3-phosphate cytidylyltransferase (rxn00621_c), EC 2.7.7.39
   CTP + Glycerol-3-phosphate => CDPglycerol + PPi  (cytosol)

11. Sn-Glycero-3-Phosphocholine Glycerophosphohydrolase (rxn33398_c), EC 3.1.4.2, 3.1.4.46
   Glycerophosphocholine + H2O => Choline + H+ + Glycerol-3-phosphate  (cytosol)
   Genes: edu:LIU_10030 or ehr:EHR_07830

12. Phsophatidyl-L-serine carboxy-lyase (rxn06090_c), EC 4.1.1.65
   ps_BS + H+ <=> Phosphatidylethanolamine + CO2  (cytosol)
   Genes: tth:TT_C0815

Genes: ehr:EHR_10270, ehr:EHR_05545, ehr:EHR_06325, bcl:ABC3193, ehr:EHR_06345, edu:LIU_10030, ehr:EHR_07830, ehr:EHR_08700, ehr:EHR_07470, caba:SBC2_45820, ehr:EHR_13770, ehr:EHR_08630, tth:TT_C0815